Cardiolipin Biosynthesis CL(18:1(9Z)/20:1(11Z)/20:1(11Z)/20:1(11Z)) (SMP0081717, PW082733)

Organism: Arabidopsis thaliana
Category: Metabolite Pathway / Metabolic

Reactions and transport
1. NADH + Dihydroxyacetone phosphate + Hydrogen Ion => NAD + Glycerol 3-phosphate; enzyme: Glycerol-3-phosphate dehydrogenase [NAD(+)], chloroplastic (DHAPRD)
2. Oleoyl-CoA + Glycerol 3-phosphate => Coenzyme A + LPA(18:1(9Z)/0:0); enzyme: glycerol-3-phosphate acyltransferase 1 (GPAT1)
3. LPA(18:1(9Z)/0:0) + Gondoyl-CoA => Coenzyme A + PA(18:1(9Z)/20:1(11Z)); enzyme: 1-acyl-sn-glycerol-3-phosphate acyltransferase 3 (LPAT3)
4. Transport: PA(18:1(9Z)/20:1(11Z)) [Mitochondrial Outer Membrane] => PA(18:1(9Z)/20:1(11Z)) [Mitochondrial Inner Membrane]
5. Cytidine triphosphate + PA(18:1(9Z)/20:1(11Z)) => CDP-DG(18:1(9Z)/20:1(11Z)) + Pyrophosphate; enzyme: Phosphatidate cytidylyltransferase 1 (CDS1); EC 2.7.7.41
6. CDP-DG(18:1(9Z)/20:1(11Z)) + Glycerol 3-phosphate => PGP(18:1(9Z)/20:1(11Z)) + Cytidine monophosphate; enzyme: CDP-diacylglycerol--glycerol-3-phosphate 3-phosphatidyltransferase 1, chloroplastic (PGP1); EC 2.7.8.5
7. PGP(18:1(9Z)/20:1(11Z)) + Water => PG(18:1(9Z)/20:1(11Z)) + Phosphate; enzyme: Putative dual specificity protein phosphatase DSP8 (AT2G35680)
8. PG(18:1(9Z)/20:1(11Z)) + CDP-DG(20:1(11Z)/20:1(11Z)) => Cytidine monophosphate + CL(18:1(9Z)/20:1(11Z)/20:1(11Z)/20:1(11Z)); enzyme: Cardiolipin synthase (CMP-forming), mitochondrial (CLS)

Linked pathways
Glycolysis via Dihydroxyacetone phosphate

Proteins
Cardiolipin synthase (CMP-forming), mitochondrial (CLS, Q93YW7); Phosphatidate cytidylyltransferase 1 (CDS1, O04928); 1-acyl-sn-glycerol-3-phosphate acyltransferase 3 (LPAT3, Q9SYC8); Putative dual specificity protein phosphatase DSP8 (AT2G35680, Q9ZQP1); glycerol-3-phosphate acyltransferase 1 (GPAT1, Q9SHJ5); CDP-diacylglycerol--glycerol-3-phosphate 3-phosphatidyltransferase 1, chloroplastic (PGP1, O80952); Glycerol-3-phosphate dehydrogenase [NAD(+)] 1, chloroplastic (DHAPRD, Q9SCX9)

Metabolites
CDP-DG(18:1(9Z)/20:1(11Z)); CDP-DG(20:1(11Z)/20:1(11Z)); CL(18:1(9Z)/20:1(11Z)/20:1(11Z)/20:1(11Z)); Coenzyme A; Cytidine monophosphate; Cytidine triphosphate; Dihydroxyacetone phosphate; Glycerol 3-phosphate; Gondoyl-CoA; Hydrogen Ion; LPA(18:1(9Z)/0:0); NAD; NADH; Oleoyl-CoA; PA(18:1(9Z)/20:1(11Z)); PG(18:1(9Z)/20:1(11Z)); PGP(18:1(9Z)/20:1(11Z)); Phosphate; Pyrophosphate; Water

Description
Cardiolipin (CL) is an important component of the inner mitochondrial membrane, and it is essential for the optimal function of numerous enzymes that are involved in mitochondrial energy metabolism (Wikipedia). Cardiolipin biosynthesis occurs mainly in the mitochondria. All membrane-localized enzymes are coloured dark green in the image. First, dihydroxyacetone phosphate (or glycerone phosphate) from glycolysis is used by the chloroplastic enzyme glycerol-3-phosphate dehydrogenase [NAD(+)] to synthesize sn-glycerol 3-phosphate. Second, the mitochondrial enzyme glycerol-3-phosphate acyltransferase esterifies an acyl-group to the sn-1 position of sn-glycerol 3-phosphate to form 1-acyl-sn-glycerol 3-phosphate (lysophosphatidic acid or LPA). Third, the enzyme 1-acyl-sn-glycerol-3-phosphate acyltransferase converts LPA into phosphatidic acid (PA or 1,2-diacyl-sn-glycerol 3-phosphate) by esterifying an acyl-group to the sn-2 position of the glycerol backbone. PA is then transferred to the inner mitochondrial membrane to continue cardiolipin synthesis. Fourth, magnesium-dependent phosphatidate cytidylyltransferase catalyzes the conversion of PA into CDP-diacylglycerol. Fifth, CDP-diacylglycerol--glycerol-3-phosphate 3-phosphatidyltransferase synthesizes phosphatidylglycerophosphate (PGP). Sixth, phosphatidylglycerophosphatase and protein-tyrosine phosphatase dephosphorylates PGP to form phosphatidylglycerol (PG). Last, cardiolipin synthase catalyzes the synthesis of cardiolipin by transferring a phosphatidyl group from a second CDP-diacylglycerol to PG. It requires a divalent metal cation cofactor.

References
PMID 22409430, PMID 22303259, PMID 9628582, PMID 27862469, PMID 14593172, PMID 12897259, PMID 11130712, PMID 14993207, PMID 9085581, PMID 12068104, PMID 10617197